One subsystem of The Consensus Genome-Scale Metabolic Model of Yeast (hongzhonglu/digital_cell_course), a genome-scale metabolic model of Saccharomyces cerevisiae S288C: 15 reactions and 21 genes.

1. citrate to cis-aconitate(3-), cytoplasmic, EC 4.2.1.3
   citrate ⇌ cis-aconitate + H2O  (cytoplasm)
   Genes: ACO1 [YLR304C]
   Evidence: PMID 15975908

2. cis-aconitate(3-) to isocitrate, EC 4.2.1.3
   cis-aconitate + H2O ⇌ isocitrate  (cytoplasm)
   Genes: ACO1 [YLR304C]
   Evidence: PMID 15975908

3. fumarase, cytoplasmic, EC 4.2.1.2
   fumarate + H2O ⇌ (S)-malate  (cytoplasm)
   Genes: FUM1 [YPL262W]
   Evidence: PMID 11585823, 20231875

4. malate dehydrogenase, cytoplasmic, EC 1.1.1.37
   (S)-malate + NAD ⇌ H+ + NADH + oxaloacetate  (cytoplasm)
   Genes: MDH2 [YOL126C]
   Evidence: PMID 11914276

5. cis-aconitate(3-) to isocitrate, EC 4.2.1.3
   cis-aconitate + H2O ⇌ isocitrate  (mitochondrion)
   Genes: ACO1 [YLR304C]
   Evidence: PMID 21623372

6. isocitrate dehydrogenase (NAD+), EC 1.1.1.41
   isocitrate + NAD → 2-oxoglutarate + CO2 + NADH  (mitochondrion)
   Genes: IDH1 [YNL037C] and IDH2 [YOR136W]
   Evidence: PMID 1644826

7. oxoglutarate dehydrogenase (lipoamide), EC 1.2.4.2, 1.8.1.4, 2.3.1.61
   2-oxoglutarate + H+ + lipoamide → CO2 + S(8)-succinyldihydrolipoamide  (mitochondrion)
   Genes: (KGD2 [YDR148C] and LPD1 [YFL018C] and KGD1 [YIL125W] and KGD4 [YFR049W]) or (KGD2 [YDR148C] and LPD1 [YFL018C] and KGD1 [YIL125W])
   Evidence: PMID 10224250

8. oxoglutarate dehydrogenase (dihydrolipoamide S-succinyltransferase), EC 1.2.4.2, 1.8.1.4, 2.3.1.61
   CoA + S(8)-succinyldihydrolipoamide → dihydrolipoamide + succinyl-CoA  (mitochondrion)
   Genes: (KGD2 [YDR148C] and LPD1 [YFL018C] and KGD1 [YIL125W] and KGD4 [YFR049W]) or (KGD2 [YDR148C] and LPD1 [YFL018C] and KGD1 [YIL125W])
   Evidence: PMID 2178788

9. succinate-CoA ligase (ADP-forming), EC 6.2.1.5
   ADP + phosphate + succinyl-CoA → ATP + CoA + succinate  (mitochondrion)
   Genes: LSC2 [YGR244C] and LSC1 [YOR142W]
   Evidence: PMID 9874242

10. succinate dehydrogenase (ubiquinone-6), EC 1.3.5.1
   succinate + ubiquinone-6 ⇌ fumarate + ubiquinol-6  (mitochondrion)
   Genes: (SDH4 [YDR178W] and SDH9 [YJL045W] and SDH3 [YKL141W] and SDH2 [YLL041C]) or (SDH4 [YDR178W] and SDH3 [YKL141W] and SDH1 [YKL148C] and SDH2 [YLL041C]) or (SHH4 [YLR164W] and SDH9 [YJL045W] and SDH3 [YKL141W] and SDH2 [YLL041C])
   Evidence: PMID 9929002

11. fumarase, EC 4.2.1.2
   fumarate + H2O ⇌ (S)-malate  (mitochondrion)
   Genes: FUM1 [YPL262W]
   Evidence: PMID 9627400

12. malate dehydrogenase, EC 1.1.1.37
   (S)-malate + NAD ⇌ H+ + NADH + oxaloacetate  (mitochondrion)
   Genes: MDH1 [YKL085W]
   Evidence: PMID 9175438

13. citrate synthase, EC 2.3.3.1
   acetyl-CoA + H2O + oxaloacetate → citrate + CoA + H+  (mitochondrion)
   Genes: CIT1 [YNR001C] or CIT3 [YPR001W]
   Evidence: PMID 9140965

14. citrate to cis-aconitate(3-), EC 4.2.1.3
   citrate ⇌ cis-aconitate + H2O  (mitochondrion)
   Genes: ACO1 [YLR304C]
   Evidence: PMID 21623372

15. isocitrate dehydrogenase, EC 1.1.1.42
   isocitrate + NADP(+) → 2-oxoglutarate + CO2 + NADPH  (mitochondrion)
   Genes: IDP1 [YDL066W]
   Evidence: PMID 1989987, 8099357

Subsystem: Citrate cycle (TCA cycle)